benzoyl-CoA biosynthesis in an organism or community that the file does not name
Subsystem of filtered-Reactions.tbl (DriesClose/Validation-PaRMMoSaHN), a genome-scale metabolic model of an organism or community that the file does not name. It holds 19 reactions and 2 genes.

- CoA + 3-Oxoadipyl-CoA → Acetyl-CoA + Succinyl-CoA in the cytosol. Succinyl-CoA:acetyl-CoA C-acyltransferase (EC 2.3.1.9, 2.3.1.16), encoded by KDHFCO_04870 or KDHFCO_10185.
- Acetyl-CoA + Propionyl-CoA ⇌ CoA + 2-Methylacetoacetyl-CoA in the cytosol. acetyl-CoA:propanoyl-CoA 2-C-acetyltransferase (EC 2.3.1.9, 2.3.1.16), encoded by KDHFCO_04870 or KDHFCO_10185.
- Acetyl-CoA + Butyryl-CoA ⇌ CoA + 3-Oxohexanoyl-CoA in the cytosol. butanoyl-CoA:acetyl-CoA C-butanoyltransferase (EC 2.3.1.9, 2.3.1.16), encoded by KDHFCO_04870 or KDHFCO_10185.
- Acetyl-CoA + Octanoyl-CoA ⇌ CoA + 3-Oxodecanoyl-CoA in the cytosol. Octanoyl-CoA:acetyl-CoA C-acyltransferase (EC 2.3.1.9, 2.3.1.16), encoded by KDHFCO_04870 or KDHFCO_10185.
- Acetyl-CoA + Myristoyl-CoA ⇌ CoA + 3-Oxopalmitoyl-CoA in the cytosol. myristoyl-CoA:acetylCoA C-myristoyltransferase (EC 2.3.1.9, 2.3.1.16), encoded by KDHFCO_04870 or KDHFCO_10185.
- Acetyl-CoA + Decanoyl-CoA ⇌ CoA + 3-Oxododecanoyl-CoA in the cytosol. Decanoyl-CoA:acetyl-CoA C-acyltransferase (EC 2.3.1.9, 2.3.1.16), encoded by KDHFCO_04870 or KDHFCO_10185.
- Acetyl-CoA + Hexanoyl-CoA ⇌ CoA + 3-Oxooctanoyl-CoA in the cytosol. Hexanoyl-CoA:acetyl-CoA C-acyltransferase (EC 2.3.1.9, 2.3.1.16), encoded by KDHFCO_04870 or KDHFCO_10185.
- CoA + Benzoyl acetyl-CoA ⇌ H+ + Acetyl-CoA + Benzoyl-CoA in the cytosol. rxn03796 (EC 2.3.1.9, 2.3.1.16), encoded by KDHFCO_04870 or KDHFCO_10185.
- Acetyl-CoA + Acyl-CoA ⇌ CoA + 3-Oxoacyl-CoA in the cytosol. Acyl-CoA:acetyl-CoA C-acyltransferase (EC 2.3.1.9, 2.3.1.16), encoded by KDHFCO_04870 or KDHFCO_10185.
- Acetyl-CoA + Lauroyl-CoA ⇌ CoA + 3-Oxotetradecanoyl-CoA in the cytosol. Lauroyl-CoA:acetyl-CoA C-acyltransferase (EC 2.3.1.9, 2.3.1.16), encoded by KDHFCO_04870 or KDHFCO_10185.
- Acetyl-CoA + OPC6-CoA ⇌ CoA + 3-Oxo-OPC8-CoA in the cytosol. rxn07681 (EC 2.3.1.9, 2.3.1.16), encoded by KDHFCO_04870 or KDHFCO_10185.
- Acetyl-CoA + OPC4-CoA ⇌ CoA + 3-Oxo-OPC6-CoA in the cytosol. rxn07685 (EC 2.3.1.9, 2.3.1.16), encoded by KDHFCO_04870 or KDHFCO_10185.
- Acetyl-CoA + (+)-7-Isojasmonic acid CoA ⇌ CoA + 3-Oxo-OPC4-CoA in the cytosol. rxn07689 (EC 2.3.1.9, 2.3.1.16), encoded by KDHFCO_04870 or KDHFCO_10185.
- Acetyl-CoA + (4Z,7Z,10Z,13Z,16Z,19Z)-Docosahexaenoyl-CoA ⇌ CoA + (6Z,9Z,12Z,15Z,18Z,21Z)-3-Oxotetracosahexa-6,9,12,15,18,21-enoyl-CoA in the cytosol. rxn07727 (EC 2.3.1.9, 2.3.1.16), encoded by KDHFCO_04870 or KDHFCO_10185.
- Acetyl-CoA + (4Z,7Z,10Z,13Z,16Z)-Docosapentaenoyl-CoA ⇌ CoA + (6Z,9Z,12Z,15Z,18Z)-3-Oxotetracosapenta-6,9,12,15,18-enoyl-CoA in the cytosol. rxn07743 (EC 2.3.1.9, 2.3.1.16), encoded by KDHFCO_04870 or KDHFCO_10185.
- CoA + 7-Methyl-3-oxo-6-octenoyl-CoA ⇌ Acetyl-CoA + 5-Methylhex-4-enoyl-CoA in the cytosol. 7-methyl-3-oxo-6-octenoyl-CoA:acetyl-CoA C-acyltransferase (EC 2.3.1.9, 2.3.1.16), encoded by KDHFCO_04870 or KDHFCO_10185.
- CoA + 5-Methyl-3-oxo-4-hexenoyl-CoA ⇌ H+ + Acetyl-CoA + Dimethylacryloyl-CoA in the cytosol. 3-methylcrotonyl-CoA:acetyl-CoA C-acyltransferase (EC 2.3.1.9, 2.3.1.16), encoded by KDHFCO_04870 or KDHFCO_10185.
- CoA + 3alpha,7alpha-Dihydroxy-5beta-24-oxocholestanoyl-CoA → Propionyl-CoA + Chenodeoxyglycocholoyl-CoA in the cytosol. acetyl-CoA C-acyltransferase, putative / 3-ketoacyl-CoA thiolase, putative (EC 2.3.1.9, 2.3.1.16), encoded by KDHFCO_04870 or KDHFCO_10185.
- CoA + 3-Oxostearoyl-CoA → H+ + Acetyl-CoA + Palmitoyl-CoA in the cytosol. 3-ketoacyl-CoA thiolase (EC 2.3.1.9, 2.3.1.16), encoded by KDHFCO_04870 or KDHFCO_10185.

Genes: KDHFCO_04870, KDHFCO_10185